ecModel_batch (SysBioChalmers/EnzymeConstrained_humanModels): Transport reactions (part 1 of 27)
Organism: Homo sapiens
5462 reactions and 575 genes.

reaction | equation | compartment | EC | gene rule | PMID
HMR_7300 | (alpha-D-mannosyl)7-beta-D-mannosyl-diacetylchitobiosyl-L-asparagine, isoform B (protein) [endoplasmic reticulum] -> (alpha-D-mannosyl)7-beta-D-mannosyl-diacetylchitobiosyl-L-asparagine, isoform B (protein) [Golgi apparatus] | several | - | - | -
HMR_1744: HMR 1744 | 5beta-cholestan-3alpha,7alpha,12alpha,24(S)-tetrol [cytosol] -> 5beta-cholestan-3alpha,7alpha,12alpha,24(S)-tetrol [mitochondria] | several | - | - | -
HMR_1745: HMR 1745 | 5beta-cholestan-3alpha,7alpha,24(S)-triol [cytosol] -> 5beta-cholestan-3alpha,7alpha,24(S)-triol [mitochondria] | several | - | - | -
HMR_1752: HMR 1752 | tetraHCA [mitochondria] -> tetraHCA [cytosol] | several | - | - | -
HMR_1753: HMR 1753 | 3,7,24THCA [mitochondria] -> 3,7,24THCA [cytosol] | several | - | - | -
HMR_1758: HMR 1758 | 25(R)TetraHCA-CoA [cytosol] -> 25(R)TetraHCA-CoA [peroxisome] | several | - | - | -
HMR_1759: HMR 1759 | 3,7,24THCA-CoA [cytosol] -> 3,7,24THCA-CoA [peroxisome] | several | - | - | -
HMR_1895 | ATP [endoplasmic reticulum] + bilirubin-bisglucuronoside [endoplasmic reticulum] + H2O [endoplasmic reticulum] -> ADP [endoplasmic reticulum] + bilirubin-bisglucuronoside [extracellular] + Pi [endoplasmic reticulum] | several | - | ABCC2 or ABCC1 or ENSG00000278183 | -
HMR_6104 | bilirubin-bisglucuronoside [extracellular] + GSH [cytosol] + HCO3- [cytosol] -> bilirubin-bisglucuronoside [cytosol] + GSH [extracellular] + HCO3- [extracellular] | several | - | SLCO1B1 | -
HMR_6250 | bilirubin-bisglucuronoside [cytosol] -> bilirubin-bisglucuronoside [extracellular] | several | - | SLC22A10 | -
HMR_6136 | bilirubin-bisglucuronoside [extracellular] + glutathionyl-leukotriene C4 [cytosol] + HCO3- [cytosol] -> bilirubin-bisglucuronoside [cytosol] + glutathionyl-leukotriene C4 [extracellular] + HCO3- [extracellular] | several | - | SLCO1B1 | -
BILDGLCURte: Bilirubin Beta-Diglucuronide Transport Mdr | ATP [cytosol] + bilirubin-bisglucuronoside [cytosol] + H2O [cytosol] -> ADP [cytosol] + bilirubin-bisglucuronoside [extracellular] + H+ [cytosol] + Pi [cytosol] | several | - | ABCC2 or ABCC1 or ABCC3 or ENSG00000278183 | -
HMR_6137 | bilirubin-bisglucuronoside [extracellular] + HCO3- [cytosol] + S-glutathionyl-2-4-dinitrobenzene [cytosol] -> bilirubin-bisglucuronoside [cytosol] + HCO3- [extracellular] + S-glutathionyl-2-4-dinitrobenzene [extracellular] | several | - | SLCO1B1 | -
HMR_6104_REV: (reversible) | bilirubin-bisglucuronoside [cytosol] + GSH [extracellular] + HCO3- [extracellular] -> bilirubin-bisglucuronoside [extracellular] + GSH [cytosol] + HCO3- [cytosol] | several | - | SLCO1B1 | -
HMR_6138 | bilirubin-bisglucuronoside [extracellular] + HCO3- [cytosol] + S-glutathionyl-ethacrynic acid [cytosol] -> bilirubin-bisglucuronoside [cytosol] + HCO3- [extracellular] + S-glutathionyl-ethacrynic acid [extracellular] | several | - | SLCO1B1 | -
HMR_6136_REV: (reversible) | bilirubin-bisglucuronoside [cytosol] + glutathionyl-leukotriene C4 [extracellular] + HCO3- [extracellular] -> bilirubin-bisglucuronoside [extracellular] + glutathionyl-leukotriene C4 [cytosol] + HCO3- [cytosol] | several | - | SLCO1B1 | -
HMR_8631 | bilirubin-bisglucuronoside [extracellular] + HCO3- [cytosol] -> bilirubin-bisglucuronoside [cytosol] + HCO3- [extracellular] | several | - | SLCO1B1 | -
HMR_6137_REV: (reversible) | bilirubin-bisglucuronoside [cytosol] + HCO3- [extracellular] + S-glutathionyl-2-4-dinitrobenzene [extracellular] -> bilirubin-bisglucuronoside [extracellular] + HCO3- [cytosol] + S-glutathionyl-2-4-dinitrobenzene [cytosol] | several | - | SLCO1B1 | -
HMR_6250_REV: (reversible) | bilirubin-bisglucuronoside [extracellular] -> bilirubin-bisglucuronoside [cytosol] | several | - | SLC22A10 | -
HMR_6138_REV: (reversible) | bilirubin-bisglucuronoside [cytosol] + HCO3- [extracellular] + S-glutathionyl-ethacrynic acid [extracellular] -> bilirubin-bisglucuronoside [extracellular] + HCO3- [cytosol] + S-glutathionyl-ethacrynic acid [cytosol] | several | - | SLCO1B1 | -
HMR_1878 | HCO3- [cytosol] + taurocholate [extracellular] -> HCO3- [extracellular] + taurocholate [cytosol] | several | - | SLCO1A2 or SLCO4A1 or SLCO1B3 or SLCO1B1 | -
HMR_6142 | 20-hydroxy-arachidonate [cytosol] + glutathionyl-leukotriene C4 [extracellular] + HCO3- [extracellular] -> 20-hydroxy-arachidonate [extracellular] + glutathionyl-leukotriene C4 [cytosol] + HCO3- [cytosol] | several | - | SLCO1B1 | -
HMR_6142_REV: (reversible) | 20-hydroxy-arachidonate [extracellular] + glutathionyl-leukotriene C4 [cytosol] + HCO3- [cytosol] -> 20-hydroxy-arachidonate [cytosol] + glutathionyl-leukotriene C4 [extracellular] + HCO3- [extracellular] | several | - | SLCO1B1 | -
HMR_6143 | 20-hydroxy-arachidonate [cytosol] + HCO3- [extracellular] + S-glutathionyl-2-4-dinitrobenzene [extracellular] -> 20-hydroxy-arachidonate [extracellular] + HCO3- [cytosol] + S-glutathionyl-2-4-dinitrobenzene [cytosol] | several | - | SLCO1B1 | -
HMR_6143_REV: (reversible) | 20-hydroxy-arachidonate [extracellular] + HCO3- [cytosol] + S-glutathionyl-2-4-dinitrobenzene [cytosol] -> 20-hydroxy-arachidonate [cytosol] + HCO3- [extracellular] + S-glutathionyl-2-4-dinitrobenzene [extracellular] | several | - | SLCO1B1 | -
HMR_6144 | 20-hydroxy-arachidonate [cytosol] + HCO3- [extracellular] + S-glutathionyl-ethacrynic acid [extracellular] -> 20-hydroxy-arachidonate [extracellular] + HCO3- [cytosol] + S-glutathionyl-ethacrynic acid [cytosol] | several | - | SLCO1B1 | -
HMR_6144_REV: (reversible) | 20-hydroxy-arachidonate [extracellular] + HCO3- [cytosol] + S-glutathionyl-ethacrynic acid [cytosol] -> 20-hydroxy-arachidonate [cytosol] + HCO3- [extracellular] + S-glutathionyl-ethacrynic acid [extracellular] | several | - | SLCO1B1 | -
HMR_6220 | 20-hydroxy-arachidonate [cytosol] + GSH [extracellular] + HCO3- [extracellular] -> 20-hydroxy-arachidonate [extracellular] + GSH [cytosol] + HCO3- [cytosol] | several | - | SLCO2A1 | -
HMR_6220_REV: (reversible) | 20-hydroxy-arachidonate [extracellular] + GSH [cytosol] + HCO3- [cytosol] -> 20-hydroxy-arachidonate [cytosol] + GSH [extracellular] + HCO3- [extracellular] | several | - | SLCO2A1 | -
HMR_4436_REV: (reversible) | GSH [extracellular] + HCO3- [extracellular] + histamine [cytosol] -> GSH [cytosol] + HCO3- [cytosol] + histamine [extracellular] | several | - | SLCO1A2 and SLCO1B3 | -
HMR_4436 | GSH [cytosol] + HCO3- [cytosol] + histamine [extracellular] -> GSH [extracellular] + HCO3- [extracellular] + histamine [cytosol] | several | - | SLCO1A2 and SLCO1B3 | -
HMR_6060_REV: (reversible) | GSH [extracellular] + HCO3- [extracellular] + lithocholate [cytosol] -> GSH [cytosol] + HCO3- [cytosol] + lithocholate [extracellular] | several | - | SLCO1A2 and SLCO1B3 | -
HMR_5442 | ATP [cytosol] + GSH [cytosol] + H2O [cytosol] -> ADP [cytosol] + GSH [extracellular] + Pi [cytosol] | several | - | ABCC5 | -
HMR_6061_REV: (reversible) | GSH [extracellular] + HCO3- [extracellular] + taurolithocholate [cytosol] -> GSH [cytosol] + HCO3- [cytosol] + taurolithocholate [extracellular] | several | - | SLCO1A2 and SLCO1B3 | -
HMR_6060 | GSH [cytosol] + HCO3- [cytosol] + lithocholate [extracellular] -> GSH [extracellular] + HCO3- [extracellular] + lithocholate [cytosol] | several | - | SLCO1A2 and SLCO1B3 | -
HMR_6062_REV: (reversible) | glycolithocholate [cytosol] + GSH [extracellular] + HCO3- [extracellular] -> glycolithocholate [extracellular] + GSH [cytosol] + HCO3- [cytosol] | several | - | SLCO1A2 and SLCO1B3 | -
HMR_5436 | glycolithocholate [extracellular] + 2 Na+ [extracellular] -> glycolithocholate [cytosol] + 2 Na+ [cytosol] | several | - | SLC10A1 or SLC10A2 | -
HMR_6074_REV: (reversible) | glutathionyl-leukotriene C4 [extracellular] + glycolithocholate [cytosol] + HCO3- [extracellular] -> glutathionyl-leukotriene C4 [cytosol] + glycolithocholate [extracellular] + HCO3- [cytosol] | several | - | SLCO1A2 and SLCO1B3 | -
HMR_1898 | glutathionyl-leukotriene C4 [cytosol] + HCO3- [cytosol] + noradrenaline [extracellular] -> glutathionyl-leukotriene C4 [extracellular] + HCO3- [extracellular] + noradrenaline [cytosol] | several | - | SLC7A9 or SLCO1A2 or SLCO1B3 | -
HMR_1898_REV: (reversible) | glutathionyl-leukotriene C4 [extracellular] + HCO3- [extracellular] + noradrenaline [cytosol] -> glutathionyl-leukotriene C4 [cytosol] + HCO3- [cytosol] + noradrenaline [extracellular] | several | - | SLC7A9 or SLCO1A2 or SLCO1B3 | -
HMR_1901 | glutathionyl-leukotriene C4 [cytosol] + HCO3- [cytosol] + serotonin [extracellular] -> glutathionyl-leukotriene C4 [extracellular] + HCO3- [extracellular] + serotonin [cytosol] | several | - | SLC7A9 or SLCO1A2 or SLCO1B3 | -
HMR_1901_REV: (reversible) | glutathionyl-leukotriene C4 [extracellular] + HCO3- [extracellular] + serotonin [cytosol] -> glutathionyl-leukotriene C4 [cytosol] + HCO3- [cytosol] + serotonin [extracellular] | several | - | SLC7A9 or SLCO1A2 or SLCO1B3 | -
HMR_1904 | acetylcholine [extracellular] + glutathionyl-leukotriene C4 [cytosol] + HCO3- [cytosol] -> acetylcholine [cytosol] + glutathionyl-leukotriene C4 [extracellular] + HCO3- [extracellular] | several | - | SLC7A9 or SLCO1A2 or SLCO1B3 | -
HMR_6245 | acetylcholine [cytosol] -> acetylcholine [extracellular] | several | - | SLC22A2 or SLC22A3 or SLC22A1 | -
HMR_1905 | acetylcholine [extracellular] + HCO3- [cytosol] + S-glutathionyl-2-4-dinitrobenzene [cytosol] -> acetylcholine [cytosol] + HCO3- [extracellular] + S-glutathionyl-2-4-dinitrobenzene [extracellular] | several | - | SLC7A9 or SLCO1A2 or SLCO1B3 | -
HMR_1904_REV: (reversible) | acetylcholine [cytosol] + glutathionyl-leukotriene C4 [extracellular] + HCO3- [extracellular] -> acetylcholine [extracellular] + glutathionyl-leukotriene C4 [cytosol] + HCO3- [cytosol] | several | - | SLC7A9 or SLCO1A2 or SLCO1B3 | -
HMR_1906 | acetylcholine [extracellular] + HCO3- [cytosol] + S-glutathionyl-ethacrynic acid [cytosol] -> acetylcholine [cytosol] + HCO3- [extracellular] + S-glutathionyl-ethacrynic acid [extracellular] | several | - | SLC7A9 or SLCO1A2 or SLCO1B3 | -
HMR_1905_REV: (reversible) | acetylcholine [cytosol] + HCO3- [extracellular] + S-glutathionyl-2-4-dinitrobenzene [extracellular] -> acetylcholine [extracellular] + HCO3- [cytosol] + S-glutathionyl-2-4-dinitrobenzene [cytosol] | several | - | SLC7A9 or SLCO1A2 or SLCO1B3 | -
HMR_6216 | acetylcholine [extracellular] + GSH [cytosol] + HCO3- [cytosol] -> acetylcholine [cytosol] + GSH [extracellular] + HCO3- [extracellular] | several | - | SLCO1A2 and SLCO1B3 | -
HMR_1906_REV: (reversible) | acetylcholine [cytosol] + HCO3- [extracellular] + S-glutathionyl-ethacrynic acid [extracellular] -> acetylcholine [extracellular] + HCO3- [cytosol] + S-glutathionyl-ethacrynic acid [cytosol] | several | - | SLC7A9 or SLCO1A2 or SLCO1B3 | -
HMR_6245_REV: (reversible) | acetylcholine [extracellular] -> acetylcholine [cytosol] | several | - | SLC22A2 or SLC22A3 or SLC22A1 | -
HMR_6216_REV: (reversible) | acetylcholine [cytosol] + GSH [extracellular] + HCO3- [extracellular] -> acetylcholine [extracellular] + GSH [cytosol] + HCO3- [cytosol] | several | - | SLCO1A2 and SLCO1B3 | -
HMR_6061 | GSH [cytosol] + HCO3- [cytosol] + taurolithocholate [extracellular] -> GSH [extracellular] + HCO3- [extracellular] + taurolithocholate [cytosol] | several | - | SLCO1A2 and SLCO1B3 | -
HMR_6063_REV: (reversible) | GSH [extracellular] + HCO3- [extracellular] + ursodeoxycholate [cytosol] -> GSH [cytosol] + HCO3- [cytosol] + ursodeoxycholate [extracellular] | several | - | SLCO1A2 and SLCO1B3 | -
HMR_6062 | glycolithocholate [extracellular] + GSH [cytosol] + HCO3- [cytosol] -> glycolithocholate [cytosol] + GSH [extracellular] + HCO3- [extracellular] | several | - | SLCO1A2 and SLCO1B3 | -
HMR_6075_REV: (reversible) | glycolithocholate [cytosol] + HCO3- [extracellular] + S-glutathionyl-2-4-dinitrobenzene [extracellular] -> glycolithocholate [extracellular] + HCO3- [cytosol] + S-glutathionyl-2-4-dinitrobenzene [cytosol] | several | - | SLCO1A2 and SLCO1B3 | -
HMR_6074 | glutathionyl-leukotriene C4 [cytosol] + glycolithocholate [extracellular] + HCO3- [cytosol] -> glutathionyl-leukotriene C4 [extracellular] + glycolithocholate [cytosol] + HCO3- [extracellular] | several | - | SLCO1A2 and SLCO1B3 | -
HMR_1907_REV: (reversible) | dopamine [cytosol] + glutathionyl-leukotriene C4 [extracellular] + HCO3- [extracellular] -> dopamine [extracellular] + glutathionyl-leukotriene C4 [cytosol] + HCO3- [cytosol] | several | - | SLC7A9 or SLCO1A2 or SLCO1B3 | -
HMR_1907 | dopamine [extracellular] + glutathionyl-leukotriene C4 [cytosol] + HCO3- [cytosol] -> dopamine [cytosol] + glutathionyl-leukotriene C4 [extracellular] + HCO3- [extracellular] | several | - | SLC7A9 or SLCO1A2 or SLCO1B3 | -
HMR_6732 | dopamine [cytosol] -> dopamine [extracellular] | several | - | SLC22A2 or SLC22A3 or SLC29A4 or SLC22A1 | -
HMR_1908 | dopamine [extracellular] + HCO3- [cytosol] + S-glutathionyl-2-4-dinitrobenzene [cytosol] -> dopamine [cytosol] + HCO3- [extracellular] + S-glutathionyl-2-4-dinitrobenzene [extracellular] | several | - | SLC7A9 or SLCO1A2 or SLCO1B3 | -
HMR_1908_REV: (reversible) | dopamine [cytosol] + HCO3- [extracellular] + S-glutathionyl-2-4-dinitrobenzene [extracellular] -> dopamine [extracellular] + HCO3- [cytosol] + S-glutathionyl-2-4-dinitrobenzene [cytosol] | several | - | SLC7A9 or SLCO1A2 or SLCO1B3 | -
HMR_1909 | dopamine [extracellular] + HCO3- [cytosol] + S-glutathionyl-ethacrynic acid [cytosol] -> dopamine [cytosol] + HCO3- [extracellular] + S-glutathionyl-ethacrynic acid [extracellular] | several | - | SLC7A9 or SLCO1A2 or SLCO1B3 | -
HMR_1909_REV: (reversible) | dopamine [cytosol] + HCO3- [extracellular] + S-glutathionyl-ethacrynic acid [extracellular] -> dopamine [extracellular] + HCO3- [cytosol] + S-glutathionyl-ethacrynic acid [cytosol] | several | - | SLC7A9 or SLCO1A2 or SLCO1B3 | -
HMR_6217 | dopamine [extracellular] + GSH [cytosol] + HCO3- [cytosol] -> dopamine [cytosol] + GSH [extracellular] + HCO3- [extracellular] | several | - | SLCO1A2 and SLCO1B3 | -
HMR_6217_REV: (reversible) | dopamine [cytosol] + GSH [extracellular] + HCO3- [extracellular] -> dopamine [extracellular] + GSH [cytosol] + HCO3- [cytosol] | several | - | SLCO1A2 and SLCO1B3 | -
DOPAENT4tc: Dopa Transport by Ent4 | dopamine [extracellular] + H+ [extracellular] -> dopamine [cytosol] + H+ [cytosol] | several | - | SLC29A4 | -
DOPAENT4tc_REV: Dopa Transport by Ent4 (reversible) | dopamine [cytosol] + H+ [cytosol] -> dopamine [extracellular] + H+ [extracellular] | several | - | SLC29A4 | -
HMR_6732_REV: (reversible) | dopamine [extracellular] -> dopamine [cytosol] | several | - | SLC22A2 or SLC22A3 or SLC29A4 or SLC22A1 | -
HMR_6063 | GSH [cytosol] + HCO3- [cytosol] + ursodeoxycholate [extracellular] -> GSH [extracellular] + HCO3- [extracellular] + ursodeoxycholate [cytosol] | several | - | SLCO1A2 and SLCO1B3 | -
HMR_6064_REV: (reversible) | GSH [extracellular] + HCO3- [extracellular] + tauroursodeoxycholate [cytosol] -> GSH [cytosol] + HCO3- [cytosol] + tauroursodeoxycholate [extracellular] | several | - | SLCO1A2 and SLCO1B3 | -
HMR_6064 | GSH [cytosol] + HCO3- [cytosol] + tauroursodeoxycholate [extracellular] -> GSH [extracellular] + HCO3- [extracellular] + tauroursodeoxycholate [cytosol] | several | - | SLCO1A2 and SLCO1B3 | -
HMR_6065_REV: (reversible) | glycoursodeoxycholate [cytosol] + GSH [extracellular] + HCO3- [extracellular] -> glycoursodeoxycholate [extracellular] + GSH [cytosol] + HCO3- [cytosol] | several | - | SLCO1A2 and SLCO1B3 | -
HMR_5438 | glycoursodeoxycholate [extracellular] + 2 Na+ [extracellular] -> glycoursodeoxycholate [cytosol] + 2 Na+ [cytosol] | several | - | SLC10A1 or SLC10A2 | -
HMR_6083_REV: (reversible) | glutathionyl-leukotriene C4 [extracellular] + glycoursodeoxycholate [cytosol] + HCO3- [extracellular] -> glutathionyl-leukotriene C4 [cytosol] + glycoursodeoxycholate [extracellular] + HCO3- [cytosol] | several | - | SLCO1A2 and SLCO1B3 | -
HMR_4433 | glutathionyl-leukotriene C4 [cytosol] + HCO3- [cytosol] + histamine [extracellular] -> glutathionyl-leukotriene C4 [extracellular] + HCO3- [extracellular] + histamine [cytosol] | several | - | SLCO1A2 and SLCO1B3 | -
HMR_4433_REV: (reversible) | glutathionyl-leukotriene C4 [extracellular] + HCO3- [extracellular] + histamine [cytosol] -> glutathionyl-leukotriene C4 [cytosol] + HCO3- [cytosol] + histamine [extracellular] | several | - | SLCO1A2 and SLCO1B3 | -
HMR_5443 | ATP [cytosol] + glutathionyl-leukotriene C4 [cytosol] + H2O [cytosol] -> ADP [cytosol] + glutathionyl-leukotriene C4 [extracellular] + Pi [cytosol] | several | - | ABCC5 | -
HMR_6068_REV: (reversible) | glutathionyl-leukotriene C4 [extracellular] + HCO3- [extracellular] + lithocholate [cytosol] -> glutathionyl-leukotriene C4 [cytosol] + HCO3- [cytosol] + lithocholate [extracellular] | several | - | SLCO1A2 and SLCO1B3 | -
HMR_6068 | glutathionyl-leukotriene C4 [cytosol] + HCO3- [cytosol] + lithocholate [extracellular] -> glutathionyl-leukotriene C4 [extracellular] + HCO3- [extracellular] + lithocholate [cytosol] | several | - | SLCO1A2 and SLCO1B3 | -
HMR_6071_REV: (reversible) | glutathionyl-leukotriene C4 [extracellular] + HCO3- [extracellular] + taurolithocholate [cytosol] -> glutathionyl-leukotriene C4 [cytosol] + HCO3- [cytosol] + taurolithocholate [extracellular] | several | - | SLCO1A2 and SLCO1B3 | -
HMR_6071 | glutathionyl-leukotriene C4 [cytosol] + HCO3- [cytosol] + taurolithocholate [extracellular] -> glutathionyl-leukotriene C4 [extracellular] + HCO3- [extracellular] + taurolithocholate [cytosol] | several | - | SLCO1A2 and SLCO1B3 | -
HMR_6077_REV: (reversible) | glutathionyl-leukotriene C4 [extracellular] + HCO3- [extracellular] + ursodeoxycholate [cytosol] -> glutathionyl-leukotriene C4 [cytosol] + HCO3- [cytosol] + ursodeoxycholate [extracellular] | several | - | SLCO1A2 and SLCO1B3 | -
HMR_6077 | glutathionyl-leukotriene C4 [cytosol] + HCO3- [cytosol] + ursodeoxycholate [extracellular] -> glutathionyl-leukotriene C4 [extracellular] + HCO3- [extracellular] + ursodeoxycholate [cytosol] | several | - | SLCO1A2 and SLCO1B3 | -
HMR_6080_REV: (reversible) | glutathionyl-leukotriene C4 [extracellular] + HCO3- [extracellular] + tauroursodeoxycholate [cytosol] -> glutathionyl-leukotriene C4 [cytosol] + HCO3- [cytosol] + tauroursodeoxycholate [extracellular] | several | - | SLCO1A2 and SLCO1B3 | -
HMR_6080 | glutathionyl-leukotriene C4 [cytosol] + HCO3- [cytosol] + tauroursodeoxycholate [extracellular] -> glutathionyl-leukotriene C4 [extracellular] + HCO3- [extracellular] + tauroursodeoxycholate [cytosol] | several | - | SLCO1A2 and SLCO1B3 | -
HMR_6086_REV: (reversible) | glutathionyl-leukotriene C4 [extracellular] + HCO3- [extracellular] + sulfoglycolithocholate [cytosol] -> glutathionyl-leukotriene C4 [cytosol] + HCO3- [cytosol] + sulfoglycolithocholate [extracellular] | several | - | SLCO1A2 and SLCO1B3 | -
HMR_6083 | glutathionyl-leukotriene C4 [cytosol] + glycoursodeoxycholate [extracellular] + HCO3- [cytosol] -> glutathionyl-leukotriene C4 [extracellular] + glycoursodeoxycholate [cytosol] + HCO3- [extracellular] | several | - | SLCO1A2 and SLCO1B3 | -
HMR_6089_REV: (reversible) | glutathionyl-leukotriene C4 [extracellular] + HCO3- [extracellular] + sulfotaurolithocholate [cytosol] -> glutathionyl-leukotriene C4 [cytosol] + HCO3- [cytosol] + sulfotaurolithocholate [extracellular] | several | - | SLCO1A2 and SLCO1B3 | -
HMR_6086 | glutathionyl-leukotriene C4 [cytosol] + HCO3- [cytosol] + sulfoglycolithocholate [extracellular] -> glutathionyl-leukotriene C4 [extracellular] + HCO3- [extracellular] + sulfoglycolithocholate [cytosol] | several | - | SLCO1A2 and SLCO1B3 | -
HMR_6092_REV: (reversible) | glutathionyl-leukotriene C4 [extracellular] + HCO3- [extracellular] + sulfochenodeoxycholate [cytosol] -> glutathionyl-leukotriene C4 [cytosol] + HCO3- [cytosol] + sulfochenodeoxycholate [extracellular] | several | - | SLCO1A2 and SLCO1B3 | -
HMR_6089 | glutathionyl-leukotriene C4 [cytosol] + HCO3- [cytosol] + sulfotaurolithocholate [extracellular] -> glutathionyl-leukotriene C4 [extracellular] + HCO3- [extracellular] + sulfotaurolithocholate [cytosol] | several | - | SLCO1A2 and SLCO1B3 | -
HMR_6108_REV: (reversible) | bilirubin [cytosol] + glutathionyl-leukotriene C4 [extracellular] + HCO3- [extracellular] -> bilirubin [extracellular] + glutathionyl-leukotriene C4 [cytosol] + HCO3- [cytosol] | several | - | SLCO1A2 and SLCO1B3 | -
HMR_6095 | bilirubin [extracellular] + GSH [cytosol] + HCO3- [cytosol] -> bilirubin [cytosol] + GSH [extracellular] + HCO3- [extracellular] | several | - | SLCO1A2 and SLCO1B3 | -
HMR_6095_REV: (reversible) | bilirubin [cytosol] + GSH [extracellular] + HCO3- [extracellular] -> bilirubin [extracellular] + GSH [cytosol] + HCO3- [cytosol] | several | - | SLCO1A2 and SLCO1B3 | -
HMR_6108 | bilirubin [extracellular] + glutathionyl-leukotriene C4 [cytosol] + HCO3- [cytosol] -> bilirubin [cytosol] + glutathionyl-leukotriene C4 [extracellular] + HCO3- [extracellular] | several | - | SLCO1A2 and SLCO1B3 | -
HMR_6109_REV: (reversible) | bilirubin [cytosol] + HCO3- [extracellular] + S-glutathionyl-2-4-dinitrobenzene [extracellular] -> bilirubin [extracellular] + HCO3- [cytosol] + S-glutathionyl-2-4-dinitrobenzene [cytosol] | several | - | SLCO1A2 and SLCO1B3 | -
HMR_6109 | bilirubin [extracellular] + HCO3- [cytosol] + S-glutathionyl-2-4-dinitrobenzene [cytosol] -> bilirubin [cytosol] + HCO3- [extracellular] + S-glutathionyl-2-4-dinitrobenzene [extracellular] | several | - | SLCO1A2 and SLCO1B3 | -
HMR_6110_REV: (reversible) | bilirubin [cytosol] + HCO3- [extracellular] + S-glutathionyl-ethacrynic acid [extracellular] -> bilirubin [extracellular] + HCO3- [cytosol] + S-glutathionyl-ethacrynic acid [cytosol] | several | - | SLCO1A2 and SLCO1B3 | -
HMR_6110 | bilirubin [extracellular] + HCO3- [cytosol] + S-glutathionyl-ethacrynic acid [cytosol] -> bilirubin [cytosol] + HCO3- [extracellular] + S-glutathionyl-ethacrynic acid [extracellular] | several | - | SLCO1A2 and SLCO1B3 | -
HMR_5004No1: (No1) | bilirubin [cytosol] + Na+ [cytosol] + 0.00055006 prot_P00450 [extracellular] -> bilirubin [endoplasmic reticulum] + Na+ [endoplasmic reticulum] | several | - | CP | -
HMR_5004_REVNo1: (reversible) (No1) | bilirubin [endoplasmic reticulum] + Na+ [endoplasmic reticulum] + 0.00055006 prot_P00450 [extracellular] -> bilirubin [cytosol] + Na+ [cytosol] | several | - | CP | -
CE1273t2: Transport of 5Beta-Cholestane-3Alpha, 7Alpha, 12Alpha, 24S, 25-Pentol, Atiport with Bicarbonate | HCO3- [extracellular] + 5beta-cholestane-3alpha,7alpha,12alpha,24s,25-pentol [cytosol] -> HCO3- [cytosol] + 5beta-cholestane-3alpha,7alpha,12alpha,24s,25-pentol [extracellular] | several | - | - | -
CE1273t2_REV: Transport of 5Beta-Cholestane-3Alpha, 7Alpha, 12Alpha, 24S, 25-Pentol, Atiport with Bicarbonate (reversible) | HCO3- [cytosol] + 5beta-cholestane-3alpha,7alpha,12alpha,24s,25-pentol [extracellular] -> HCO3- [extracellular] + 5beta-cholestane-3alpha,7alpha,12alpha,24s,25-pentol [cytosol] | several | - | - | -
CE1273t1: Transport of 5Beta-Cholestane-3Alpha, 7Alpha, 12Alpha, 24S, 25-Pentol, Active Transport | ATP [cytosol] + H2O [cytosol] + 5beta-cholestane-3alpha,7alpha,12alpha,24s,25-pentol [cytosol] -> ADP [cytosol] + H+ [cytosol] + Pi [cytosol] + 5beta-cholestane-3alpha,7alpha,12alpha,24s,25-pentol [extracellular] | several | - | ABCB11 or ABCC3 or ABCC11 or ENSG00000276582 | -
HMR_1899_REV: (reversible) | HCO3- [extracellular] + noradrenaline [cytosol] + S-glutathionyl-2-4-dinitrobenzene [extracellular] -> HCO3- [cytosol] + noradrenaline [extracellular] + S-glutathionyl-2-4-dinitrobenzene [cytosol] | several | - | SLC7A9 or SLCO1A2 or SLCO1B3 | -
HMR_1899 | HCO3- [cytosol] + noradrenaline [extracellular] + S-glutathionyl-2-4-dinitrobenzene [cytosol] -> HCO3- [extracellular] + noradrenaline [cytosol] + S-glutathionyl-2-4-dinitrobenzene [extracellular] | several | - | SLC7A9 or SLCO1A2 or SLCO1B3 | -
HMR_1900_REV: (reversible) | HCO3- [extracellular] + noradrenaline [cytosol] + S-glutathionyl-ethacrynic acid [extracellular] -> HCO3- [cytosol] + noradrenaline [extracellular] + S-glutathionyl-ethacrynic acid [cytosol] | several | - | SLC7A9 or SLCO1A2 or SLCO1B3 | -
HMR_1900 | HCO3- [cytosol] + noradrenaline [extracellular] + S-glutathionyl-ethacrynic acid [cytosol] -> HCO3- [extracellular] + noradrenaline [cytosol] + S-glutathionyl-ethacrynic acid [extracellular] | several | - | SLC7A9 or SLCO1A2 or SLCO1B3 | -
HMR_1902_REV: (reversible) | HCO3- [extracellular] + serotonin [cytosol] + S-glutathionyl-2-4-dinitrobenzene [extracellular] -> HCO3- [cytosol] + serotonin [extracellular] + S-glutathionyl-2-4-dinitrobenzene [cytosol] | several | - | SLC7A9 or SLCO1A2 or SLCO1B3 | -
HMR_1902 | HCO3- [cytosol] + serotonin [extracellular] + S-glutathionyl-2-4-dinitrobenzene [cytosol] -> HCO3- [extracellular] + serotonin [cytosol] + S-glutathionyl-2-4-dinitrobenzene [extracellular] | several | - | SLC7A9 or SLCO1A2 or SLCO1B3 | -
HMR_1903_REV: (reversible) | HCO3- [extracellular] + serotonin [cytosol] + S-glutathionyl-ethacrynic acid [extracellular] -> HCO3- [cytosol] + serotonin [extracellular] + S-glutathionyl-ethacrynic acid [cytosol] | several | - | SLC7A9 or SLCO1A2 or SLCO1B3 | -
HMR_1903 | HCO3- [cytosol] + serotonin [extracellular] + S-glutathionyl-ethacrynic acid [cytosol] -> HCO3- [extracellular] + serotonin [cytosol] + S-glutathionyl-ethacrynic acid [extracellular] | several | - | SLC7A9 or SLCO1A2 or SLCO1B3 | -
HMR_4434_REV: (reversible) | HCO3- [extracellular] + histamine [cytosol] + S-glutathionyl-2-4-dinitrobenzene [extracellular] -> HCO3- [cytosol] + histamine [extracellular] + S-glutathionyl-2-4-dinitrobenzene [cytosol] | several | - | SLCO1A2 and SLCO1B3 | -
HMR_1914 | HCO3- [cytosol] + sulfate [extracellular] -> HCO3- [extracellular] + sulfate [cytosol] | several | - | SLC26A3 or SLC26A8 or SLC26A1 or SLC26A7 or SLC26A2 or SLC26A9 or SLC26A11 | -
HMR_4435_REV: (reversible) | HCO3- [extracellular] + histamine [cytosol] + S-glutathionyl-ethacrynic acid [extracellular] -> HCO3- [cytosol] + histamine [extracellular] + S-glutathionyl-ethacrynic acid [cytosol] | several | - | SLCO1A2 and SLCO1B3 | -
HMR_4434 | HCO3- [cytosol] + histamine [extracellular] + S-glutathionyl-2-4-dinitrobenzene [cytosol] -> HCO3- [extracellular] + histamine [cytosol] + S-glutathionyl-2-4-dinitrobenzene [extracellular] | several | - | SLCO1A2 and SLCO1B3 | -
HMR_6066_REV: (reversible) | GSH [extracellular] + HCO3- [extracellular] + sulfoglycolithocholate [cytosol] -> GSH [cytosol] + HCO3- [cytosol] + sulfoglycolithocholate [extracellular] | several | - | SLCO1A2 and SLCO1B3 | -
HMR_6065 | glycoursodeoxycholate [extracellular] + GSH [cytosol] + HCO3- [cytosol] -> glycoursodeoxycholate [cytosol] + GSH [extracellular] + HCO3- [extracellular] | several | - | SLCO1A2 and SLCO1B3 | -
HMR_6084_REV: (reversible) | glycoursodeoxycholate [cytosol] + HCO3- [extracellular] + S-glutathionyl-2-4-dinitrobenzene [extracellular] -> glycoursodeoxycholate [extracellular] + HCO3- [cytosol] + S-glutathionyl-2-4-dinitrobenzene [cytosol] | several | - | SLCO1A2 and SLCO1B3 | -
HMR_6084 | glycoursodeoxycholate [extracellular] + HCO3- [cytosol] + S-glutathionyl-2-4-dinitrobenzene [cytosol] -> glycoursodeoxycholate [cytosol] + HCO3- [extracellular] + S-glutathionyl-2-4-dinitrobenzene [extracellular] | several | - | SLCO1A2 and SLCO1B3 | -
HMR_6085_REV: (reversible) | glycoursodeoxycholate [cytosol] + HCO3- [extracellular] + S-glutathionyl-ethacrynic acid [extracellular] -> glycoursodeoxycholate [extracellular] + HCO3- [cytosol] + S-glutathionyl-ethacrynic acid [cytosol] | several | - | SLCO1A2 and SLCO1B3 | -
HMR_6085 | glycoursodeoxycholate [extracellular] + HCO3- [cytosol] + S-glutathionyl-ethacrynic acid [cytosol] -> glycoursodeoxycholate [cytosol] + HCO3- [extracellular] + S-glutathionyl-ethacrynic acid [extracellular] | several | - | SLCO1A2 and SLCO1B3 | -
HMR_6067_REV: (reversible) | GSH [extracellular] + HCO3- [extracellular] + sulfotaurolithocholate [cytosol] -> GSH [cytosol] + HCO3- [cytosol] + sulfotaurolithocholate [extracellular] | several | - | SLCO1A2 and SLCO1B3 | -
HMR_6066 | GSH [cytosol] + HCO3- [cytosol] + sulfoglycolithocholate [extracellular] -> GSH [extracellular] + HCO3- [extracellular] + sulfoglycolithocholate [cytosol] | several | - | SLCO1A2 and SLCO1B3 | -
HMR_6097_REV: (reversible) | GSH [extracellular] + HCO3- [extracellular] + thyroxine [cytosol] -> GSH [cytosol] + HCO3- [cytosol] + thyroxine [extracellular] | several | - | SLCO1A2 and SLCO1B3 | -
HMR_6067 | GSH [cytosol] + HCO3- [cytosol] + sulfotaurolithocholate [extracellular] -> GSH [extracellular] + HCO3- [extracellular] + sulfotaurolithocholate [cytosol] | several | - | SLCO1A2 and SLCO1B3 | -
HMR_6099_REV: (reversible) | GSH [extracellular] + HCO3- [extracellular] + triiodothyronine [cytosol] -> GSH [cytosol] + HCO3- [cytosol] + triiodothyronine [extracellular] | several | - | SLCO1A2 and SLCO1B3 | -
HMR_6097 | GSH [cytosol] + HCO3- [cytosol] + thyroxine [extracellular] -> GSH [extracellular] + HCO3- [extracellular] + thyroxine [cytosol] | several | - | SLCO1A2 and SLCO1B3 | -
HMR_6100_REV: (reversible) | GSH [extracellular] + HCO3- [extracellular] + reverse triiodthyronine [cytosol] -> GSH [cytosol] + HCO3- [cytosol] + reverse triiodthyronine [extracellular] | several | - | SLCO1A2 and SLCO1B3 | -
HMR_6099 | GSH [cytosol] + HCO3- [cytosol] + triiodothyronine [extracellular] -> GSH [extracellular] + HCO3- [extracellular] + triiodothyronine [cytosol] | several | - | SLCO1A2 and SLCO1B3 | -
HMR_6102_REV: (reversible) | GSH [extracellular] + HCO3- [extracellular] + prostaglandin E2 [cytosol] -> GSH [cytosol] + HCO3- [cytosol] + prostaglandin E2 [extracellular] | several | - | SLCO1A2 and SLCO1B3 | -
HMR_6100 | GSH [cytosol] + HCO3- [cytosol] + reverse triiodthyronine [extracellular] -> GSH [extracellular] + HCO3- [extracellular] + reverse triiodthyronine [cytosol] | several | - | SLCO1A2 and SLCO1B3 | -
HMR_6103_REV: (reversible) | GSH [extracellular] + HCO3- [extracellular] + leukotriene C4 [cytosol] -> GSH [cytosol] + HCO3- [cytosol] + leukotriene C4 [extracellular] | several | - | SLCO1B1 | -
HMR_6102 | GSH [cytosol] + HCO3- [cytosol] + prostaglandin E2 [extracellular] -> GSH [extracellular] + HCO3- [extracellular] + prostaglandin E2 [cytosol] | several | - | SLCO1A2 and SLCO1B3 | -
HMR_6105_REV: (reversible) | GSH [extracellular] + HCO3- [extracellular] + thromboxane B2 [cytosol] -> GSH [cytosol] + HCO3- [cytosol] + thromboxane B2 [extracellular] | several | - | SLCO1B1 | -
HMR_6103 | GSH [cytosol] + HCO3- [cytosol] + leukotriene C4 [extracellular] -> GSH [extracellular] + HCO3- [extracellular] + leukotriene C4 [cytosol] | several | - | SLCO1B1 | -
HMR_6106_REV: (reversible) | GSH [extracellular] + HCO3- [extracellular] + leukotriene E4 [cytosol] -> GSH [cytosol] + HCO3- [cytosol] + leukotriene E4 [extracellular] | several | - | SLCO1B1 | -
HMR_6105 | GSH [cytosol] + HCO3- [cytosol] + thromboxane B2 [extracellular] -> GSH [extracellular] + HCO3- [extracellular] + thromboxane B2 [cytosol] | several | - | SLCO1B1 | -
HMR_6107_REV: (reversible) | bilirubin-monoglucuronoside [cytosol] + GSH [extracellular] + HCO3- [extracellular] -> bilirubin-monoglucuronoside [extracellular] + GSH [cytosol] + HCO3- [cytosol] | several | - | SLCO1B1 | -
HMR_6107 | bilirubin-monoglucuronoside [extracellular] + GSH [cytosol] + HCO3- [cytosol] -> bilirubin-monoglucuronoside [cytosol] + GSH [extracellular] + HCO3- [extracellular] | several | - | SLCO1B1 | -
HMR_6258 | bilirubin-monoglucuronoside [cytosol] -> bilirubin-monoglucuronoside [extracellular] | several | - | SLC22A10 | -
HMR_6160 | bilirubin-monoglucuronoside [extracellular] + glutathionyl-leukotriene C4 [cytosol] + HCO3- [cytosol] -> bilirubin-monoglucuronoside [cytosol] + glutathionyl-leukotriene C4 [extracellular] + HCO3- [extracellular] | several | - | SLCO1B1 | -
HMR_8633 | ATP [cytosol] + bilirubin-monoglucuronoside [cytosol] + H2O [cytosol] -> ADP [cytosol] + bilirubin-monoglucuronoside [extracellular] + Pi [cytosol] | several | - | ABCC1 or ENSG00000278183 | -
HMR_6161 | bilirubin-monoglucuronoside [extracellular] + HCO3- [cytosol] + S-glutathionyl-2-4-dinitrobenzene [cytosol] -> bilirubin-monoglucuronoside [cytosol] + HCO3- [extracellular] + S-glutathionyl-2-4-dinitrobenzene [extracellular] | several | - | SLCO1B1 | -
BILGLCURte: Bilirubin Monoglucuronide Transport Mdr | ATP [cytosol] + bilirubin-monoglucuronoside [cytosol] + H2O [cytosol] -> ADP [cytosol] + bilirubin-monoglucuronoside [extracellular] + H+ [cytosol] + Pi [cytosol] | several | - | ABCC1 or ENSG00000278183 | -
HMR_6162 | bilirubin-monoglucuronoside [extracellular] + HCO3- [cytosol] + S-glutathionyl-ethacrynic acid [cytosol] -> bilirubin-monoglucuronoside [cytosol] + HCO3- [extracellular] + S-glutathionyl-ethacrynic acid [extracellular] | several | - | SLCO1B1 | -
HMR_6160_REV: (reversible) | bilirubin-monoglucuronoside [cytosol] + glutathionyl-leukotriene C4 [extracellular] + HCO3- [extracellular] -> bilirubin-monoglucuronoside [extracellular] + glutathionyl-leukotriene C4 [cytosol] + HCO3- [cytosol] | several | - | SLCO1B1 | -
HMR_8632 | bilirubin-monoglucuronoside [extracellular] + HCO3- [cytosol] -> bilirubin-monoglucuronoside [cytosol] + HCO3- [extracellular] | several | - | SLCO1B3 or SLCO1B1 | -
HMR_6161_REV: (reversible) | bilirubin-monoglucuronoside [cytosol] + HCO3- [extracellular] + S-glutathionyl-2-4-dinitrobenzene [extracellular] -> bilirubin-monoglucuronoside [extracellular] + HCO3- [cytosol] + S-glutathionyl-2-4-dinitrobenzene [cytosol] | several | - | SLCO1B1 | -
HMR_6258_REV: (reversible) | bilirubin-monoglucuronoside [extracellular] -> bilirubin-monoglucuronoside [cytosol] | several | - | SLC22A10 | -
HMR_6162_REV: (reversible) | bilirubin-monoglucuronoside [cytosol] + HCO3- [extracellular] + S-glutathionyl-ethacrynic acid [extracellular] -> bilirubin-monoglucuronoside [extracellular] + HCO3- [cytosol] + S-glutathionyl-ethacrynic acid [cytosol] | several | - | SLCO1B1 | -
HMR_4435 | HCO3- [cytosol] + histamine [extracellular] + S-glutathionyl-ethacrynic acid [cytosol] -> HCO3- [extracellular] + histamine [cytosol] + S-glutathionyl-ethacrynic acid [extracellular] | several | - | SLCO1A2 and SLCO1B3 | -
HMR_6069_REV: (reversible) | HCO3- [extracellular] + lithocholate [cytosol] + S-glutathionyl-2-4-dinitrobenzene [extracellular] -> HCO3- [cytosol] + lithocholate [extracellular] + S-glutathionyl-2-4-dinitrobenzene [cytosol] | several | - | SLCO1A2 and SLCO1B3 | -
HMR_4946 | 2 HCO3- [cytosol] + sulfate [extracellular] -> 2 HCO3- [extracellular] + sulfate [cytosol] | several | - | SLC26A3 or SLC26A8 or SLC26A1 or SLC26A7 or SLC26A2 or SLC26A9 or SLC26A11 | -
HMR_6070_REV: (reversible) | HCO3- [extracellular] + lithocholate [cytosol] + S-glutathionyl-ethacrynic acid [extracellular] -> HCO3- [cytosol] + lithocholate [extracellular] + S-glutathionyl-ethacrynic acid [cytosol] | several | - | SLCO1A2 and SLCO1B3 | -
HMR_5432 | HCO3- [cytosol] + Na+ [cytosol] -> HCO3- [extracellular] + Na+ [extracellular] | several | - | SLC4A7 | -
HMR_6072_REV: (reversible) | HCO3- [extracellular] + S-glutathionyl-2-4-dinitrobenzene [extracellular] + taurolithocholate [cytosol] -> HCO3- [cytosol] + S-glutathionyl-2-4-dinitrobenzene [cytosol] + taurolithocholate [extracellular] | several | - | SLCO1A2 and SLCO1B3 | -
HMR_5448 | HCO3- [cytosol] + 2 Na+ [cytosol] -> HCO3- [extracellular] + 2 Na+ [extracellular] | several | - | SLC4A4 or SLC4A5 | -
HMR_6073_REV: (reversible) | HCO3- [extracellular] + S-glutathionyl-ethacrynic acid [extracellular] + taurolithocholate [cytosol] -> HCO3- [cytosol] + S-glutathionyl-ethacrynic acid [cytosol] + taurolithocholate [extracellular] | several | - | SLCO1A2 and SLCO1B3 | -
HMR_6069 | HCO3- [cytosol] + lithocholate [extracellular] + S-glutathionyl-2-4-dinitrobenzene [cytosol] -> HCO3- [extracellular] + lithocholate [cytosol] + S-glutathionyl-2-4-dinitrobenzene [extracellular] | several | - | SLCO1A2 and SLCO1B3 | -
HMR_6076_REV: (reversible) | glycolithocholate [cytosol] + HCO3- [extracellular] + S-glutathionyl-ethacrynic acid [extracellular] -> glycolithocholate [extracellular] + HCO3- [cytosol] + S-glutathionyl-ethacrynic acid [cytosol] | several | - | SLCO1A2 and SLCO1B3 | -
HMR_6075 | glycolithocholate [extracellular] + HCO3- [cytosol] + S-glutathionyl-2-4-dinitrobenzene [cytosol] -> glycolithocholate [cytosol] + HCO3- [extracellular] + S-glutathionyl-2-4-dinitrobenzene [extracellular] | several | - | SLCO1A2 and SLCO1B3 | -
HMR_6078_REV: (reversible) | HCO3- [extracellular] + S-glutathionyl-2-4-dinitrobenzene [extracellular] + ursodeoxycholate [cytosol] -> HCO3- [cytosol] + S-glutathionyl-2-4-dinitrobenzene [cytosol] + ursodeoxycholate [extracellular] | several | - | SLCO1A2 and SLCO1B3 | -
HMR_6070 | HCO3- [cytosol] + lithocholate [extracellular] + S-glutathionyl-ethacrynic acid [cytosol] -> HCO3- [extracellular] + lithocholate [cytosol] + S-glutathionyl-ethacrynic acid [extracellular] | several | - | SLCO1A2 and SLCO1B3 | -
HMR_6079_REV: (reversible) | HCO3- [extracellular] + S-glutathionyl-ethacrynic acid [extracellular] + ursodeoxycholate [cytosol] -> HCO3- [cytosol] + S-glutathionyl-ethacrynic acid [cytosol] + ursodeoxycholate [extracellular] | several | - | SLCO1A2 and SLCO1B3 | -
HMR_6072 | HCO3- [cytosol] + S-glutathionyl-2-4-dinitrobenzene [cytosol] + taurolithocholate [extracellular] -> HCO3- [extracellular] + S-glutathionyl-2-4-dinitrobenzene [extracellular] + taurolithocholate [cytosol] | several | - | SLCO1A2 and SLCO1B3 | -